One subsystem of 1343.68 (emmamglass/ProbioticsAndWomensHealth), a genome-scale metabolic model of Streptococcus vestibularis: 7 reactions and 7 genes.
The model file names no subsystems; reactions are grouped by the subsystem or pathway that their identifiers have in BiGG, VMH, KEGG or MetaCyc, so a group may be only a fragment of its pathway.
Gene identifiers with a prefix, such as stc:str0198, appear to be sequence matches in KEGG and can belong to other species.

reaction | equation | compartment | EC | gene rule | PMID
CTP:phosphatidate cytidyltransferase | CTP + 1,2-diacyl-sn-glycerol 3-phosphate <=> CDP-diacylglycerol + PPi | cytosol | 2.7.7.41 | stc:str0198 | -
CDPdiacylglycerol:sn-glycerol-3-phosphate 3-phosphatidyltransferase | Glycerol-3-phosphate + CDP-diacylglycerol <=> CMP + Phosphatidylglycerophosphate + H+ | cytosol | 2.7.8.5 | stl:stu2010 | -
Phosphatidylglycerophosphate phosphohydrolase | H2O + Phosphatidylglycerophosphate <=> Phosphate + Phosphatidylglycerol | cytosol | 3.1.3.27 | spj:MGAS2096_Spy1585 | -
cardiolipin synthase | 2 Phosphatidylglycerol <=> Glycerol + Cardiolipin | cytosol | 2.7.8.- | seqi:A6J79_09195 or ssah:HSISS4_01157 | -
1.1.1.8-RXN | NAD + Glycerol-3-phosphate <=> NADH + H+ + Glycerone-phosphate | cytosol | 1.1.1.8, 1.1.1.94 | seqi:A6J79_02070 | -
Glycerol-3-Phosphate Dehydrogenase (Nad(P)+)-(Nadp) | NADP + Glycerol-3-phosphate <=> NADPH + H+ + Glycerone-phosphate | cytosol | 1.1.1.94 | seqi:A6J79_02070 | -
Phsophatidyl-L-serine carboxy-lyase | ps_BS + H+ <=> Phosphatidylethanolamine + CO2 | cytosol | 4.1.1.65 | lbj:LBJ_1632 | -

Genes: stc:str0198, stl:stu2010, spj:MGAS2096_Spy1585, seqi:A6J79_09195, ssah:HSISS4_01157, seqi:A6J79_02070, lbj:LBJ_1632

Subsystem: Glycerophospholipid metabolism